Lipopolysaccharide biosynthesis in an organism or community that the file does not name
Subsystem of Mycoplasmoidaceae_MAG_06__testmultiplegenomes_RAST_fbamodel_SEED_model (TheMEMOLab/SalmonMicrobialGenomeAtlas_SMGA), a genome-scale metabolic model of an organism or community that the file does not name. It holds 16 reactions.
The model file names no subsystems; reactions are grouped by the subsystem or pathway that their identifiers have in BiGG, VMH, KEGG or MetaCyc, so a group may be only a fragment of its pathway.

- Sedoheptulose7-phosphate → D-Glycero-D-manno-heptose7-phosphate in the cytosol_0. D glycero beta D manno heptose 7 phosphate aldose ketose isomerase (EC 5.3.1.28), encoded by unknown gene.
- D-Glycero-D-manno-heptose7-phosphate + ATP → D-Glycero-D-manno-heptose1-7-bisphosphate + ADP + H+ in the cytosol_0. ATP D glycero beta D manno heptose 7 phosphate 1 phosphotransferase (EC 2.7.1.167), encoded by unknown gene.
- H2O + D-Glycero-D-manno-heptose1-7-bisphosphate → Phosphate + D-Glycero-D-manno-heptose1-phosphate in the cytosol_0. D glycero beta D manno heptose 1 7 bisphosphate 7 phosphohydrolase (EC 3.1.3.82), encoded by unknown gene.
- D-Glycero-D-manno-heptose1-phosphate + ATP → ADP-D-glycero-D-manno-heptose + PPi in the cytosol_0. ATP D glycero beta D manno heptose 1 phosphate adenylyltransferase (EC 2.7.7.70), encoded by unknown gene.
- ADP-D-glycero-D-manno-heptose → ADP-L-glycero-D-manno-heptose in the cytosol_0. ADP-D-glycero-D-manno-heptose 6-epimerase (EC 5.1.3.20), encoded by unknown gene.
- CTP + KDO → H+ + CMP-KDO + PPi in the cytosol_0. CTP:3-deoxy-D-manno-octulosonate cytidylyltransferase (EC 2.7.7.38), encoded by unknown gene.
- KDO-lipid IV(A) + CMP-KDO → CMP + kdo2-lipid iva + H+ in the cytosol_0. CMP 3 deoxy D manno oct 2 ulosonate KDO lipid IVA 3 deoxy D manno oct 2 ulosonate transferase (EC 2.4.99.13), encoded by unknown gene.
- kdo2-lipid iva + Dodecanoyl-ACP → ACP + Lauroyl-KDO2-lipid IV(A) in the cytosol_0. Endotoxin Synthesis (lauroyl transferase) (EC 2.3.1.-, 2.3.1.241), encoded by unknown gene.
- Lauroyl-KDO2-lipid IV(A) + Myristoyl-ACP → ACP + kdo2-lipid a in the cytosol_0. Endotoxin Synthesis (myristoyl transferase) (EC 2.3.1.-), encoded by unknown gene.
- CMP-KDO + Lipid IV(A) → H+ + CMP + KDO-lipid IV(A) in the cytosol_0. CMP 3 deoxy D manno oct 2 ulosonate lipid IVA 3 deoxy D manno oct 2 ulosonate transferase (EC 2.4.99.12), encoded by unknown gene.
- UDP-N-acetylglucosamine + H+ + HMA → ACP + UDP-3-O-(beta-hydroxymyristoyl)-N-acetylglucosamine in the cytosol_0. 3 Hydroxytetradecanoly acyl carrier protein UDP N acetyl glucosamine 3 O 3 hydroxytetradecanoyltransferase (EC 2.3.1.129), encoded by unknown gene.
- H2O + UDP-3-O-(beta-hydroxymyristoyl)-N-acetylglucosamine → Acetate + UDP-3-O-(beta-hydroxymyristoyl)-D-glucosamine in the cytosol_0. UDP 3 O 3R 3 hydroxymyristoyl N acetylglucosamine amidohydrolase (EC 3.5.1.108), encoded by unknown gene.
- UDP-3-O-(beta-hydroxymyristoyl)-D-glucosamine + HMA → ACP + UDP-2,3-bis(3-hydroxytetradecanoyl)glucosamine in the cytosol_0. 3R 3 hydroxymyristoyl acyl carrier protein UDP 3 O 3R 3 hydroxymyristoyl alpha D glucosamine N acetyltransferase (EC 2.3.1.191), encoded by unknown gene.
- H2O + UDP-2,3-bis(3-hydroxytetradecanoyl)glucosamine → Lipid X + 2 H+ + UMP in the cytosol_0. UDP 2 3 bis3R 3 hydroxymyristoyl alpha D glucosamine 2 3 bis3R 3 hydroxymyristoyl beta D glucosaminyl 1 phosphate phosphohydrolase (EC 3.6.1.54), encoded by unknown gene.
- UDP-2,3-bis(3-hydroxytetradecanoyl)glucosamine + Lipid X → Lipid A disaccharide + UDP in the cytosol_0. UDP 2 3 bis3 hydroxytetradecanoylglucosamine 2 3 bis 3 hydroxytetradecanoyl alpha D glucosaminyl 1 phosphate 2 3 bis3 hydroxytetradecanoyl glucosaminyltransferase (EC 2.4.1.182), encoded by unknown gene.
- Lipid A disaccharide + ATP → H+ + ADP + Lipid IV(A) in the cytosol_0. ATP 2 3 2 3 tetrakis3 hydroxytetradecanoyl D glucosaminyl beta D 1 6 glucosaminyl alpha phosphate 4 O phosphotransferase (EC 2.7.1.130), encoded by unknown gene.